One subsystem of AGORA2 Staphylococcus aureus M0006, a genome-scale metabolic model of Staphylococcus aureus M0006, version 2.01: 7 reactions and 8 genes.

- 1-Pyrroline-5-carboxylate + 2 Water + Nicotinamide adenine dinucleotide → L-glutamate + proton + Nicotinamide adenine dinucleotide - reduced in the cytosol. 1-pyrroline-5-carboxylate dehydrogenase (EC 1.5.1.12), encoded by UEU_RS07200. MetaNetX MNXR69619.
- ATP + L-glutamate + Ammonium → ADP + L-glutamine + proton + hydrogenphosphate in the cytosol. Glutamine Synthetase (EC 6.3.1.2), encoded by 1158507.3.2075_18.peg. Rhea 16172; KEGG R00253; MetaNetX MNXR100024.
- 2 L-glutamate + Nicotinamide adenine dinucleotide phosphate ⇌ 2-Oxoglutarate + L-glutamine + proton + Nicotinamide adenine dinucleotide phosphate - reduced in the cytosol. L-Glutamate:NADP+ oxidoreductase (transaminating) (EC 1.4.1.13), encoded by UEU_RS10100 and UEU_RS10095. MetaNetX MNXR31609.
- 2-Oxoglutarate + D-alanine ⇌ D-Glutamate + Pyruvate in the cytosol. D-alanine transaminase (EC 2.6.1.21), encoded by UEU_RS16980. MetaNetX MNXR629.
- D-Glutamate ⇌ L-glutamate in the cytosol. glutamate racemase (EC 5.1.1.3), encoded by 1158507.3.1912.peg. MetaNetX MNXR31606.
- 2-Oxoglutarate + L-glutamine + proton + Nicotinamide adenine dinucleotide - reduced → 2 L-glutamate + Nicotinamide adenine dinucleotide in the cytosol. glutamate synthase (NADH2) (EC 1.4.1.13), encoded by 1158507.3.1210_1.peg or 1158507.3.1211_2.peg. MetaNetX MNXR31608.
- L-Glutamate 5-semialdehyde + Water + Nicotinamide adenine dinucleotide → L-glutamate + 2 proton + Nicotinamide adenine dinucleotide - reduced in the cytosol. 1-pyrroline-5-carboxylate dehydrogenase (EC 1.5.1.12), encoded by UEU_RS07200. MetaNetX MNXR32297.

Genes: UEU_RS16980, 1158507.3.2075_18.peg, UEU_RS10100, UEU_RS10095, 1158507.3.1912.peg, 1158507.3.1210_1.peg, 1158507.3.1211_2.peg, UEU_RS07200

Subsystem: Glutamate metabolism